Aminobenzoate degradation in Desulfovibrio desulfuricans (strain ATCC 27774 / DSM 6949)
Subsystem of Path2Models BMID000000140713, a genome-scale metabolic model of Desulfovibrio desulfuricans (strain ATCC 27774 / DSM 6949). It holds 2 reactions and 1 gene.
The model assigns no subsystems; reactions are grouped by the KEGG pathway of their KEGG reaction, so a group may be only a fragment of its pathway. Arrows are two-way because the pipeline did not curate directions.

1. benzoylformate carboxy-lyase (benzaldehyde-forming), EC 4.1.1.7
   H(+) + phenylglyoxylate <-> CO(2) + benzaldehyde  (intracellular)
   Genes: Ddes_1705
   KEGG R01764

2. 4-Hydroxybenzoylformate carboxy-lyase, EC 4.1.1.7
   H(+) + 4-hydroxyphenylglyoxylate <-> CO(2) + 4-hydroxybenzaldehyde  (intracellular)
   Genes: Ddes_1705
   KEGG R02672